# Nucleotide excision repair - Rhodococcus sp. JS3073
KEGG pathway rhjs03420
Organism: Rhodococcus sp. JS3073 (Prokaryotes > Bacteria > Actinomycetota > Rhodococcus)
The steps and any description are KEGG's general ones. This genome's genes are matched to them by orthology.
Only part of this genome's gene assignments is listed here.
Class: Genetic Information Processing > Replication and repair

Nucleotide excision repair (NER) is a mechanism to recognize and repair bulky DNA damage caused by compounds, environmental carcinogens, and exposure to UV-light. In humans hereditary defects in the NER pathway are linked to at least three diseases: xeroderma pigmentosum (XP), Cockayne syndrome (CS), and trichothiodystrophy (TTD). The repair of damaged DNA involves at least 30 polypeptides within two different sub-pathways of NER known as transcription-coupled repair (TCR-NER) and global genome repair (GGR-NER). TCR refers to the expedited repair of lesions located in the actively transcribed strand of genes by RNA polymerase II (RNAP II). In GGR-NER the first step of damage recognition involves XPC-hHR23B complex together with XPE complex (in prokaryotes, uvrAB complex). The following steps of GGR-NER and TCR-NER are similar.

## Genes
* ligA (OYT95_04145): DNA ligase (NAD+) [K01972; EC 6.5.1.2]
* polA (OYT95_33905): DNA polymerase I [K02335; EC 2.7.7.7]
* uvrA (OYT95_34010): excinuclease ABC subunit A [K03701]
* uvrA (OYT95_37325): excinuclease ABC subunit A [K03701]
* uvrB (OYT95_33975): excinuclease ABC subunit B [K03702]
* uvrC (OYT95_00325): excinuclease ABC subunit C [K03703]
* mfd (OYT95_07860): transcription-repair coupling factor (superfamily II helicase) [K03723; EC 5.6.2.4]
